Synechococcus elongatus PCC 7942_GCF_000012525.1.seed (wupeng1998/PEAR): Ubiquinone and other terpenoid-quinone biosynthesis
Organism: Synechococcus elongatus PCC 7942 = FACHB-805
13 reactions and 12 genes.
The model file names no subsystems; reactions are grouped by the subsystem or pathway that their identifiers have in BiGG, VMH, KEGG or MetaCyc, so a group may be only a fragment of its pathway.

- 4-Hydroxybenzoate + Solanesyl diphosphate -> PPi + H+ + Nonaprenyl-4-hydroxybenzoate in the cytosol. solanesyl-diphosphate:4-hydroxybenzoate nonaprenyltransferase (EC 2.5.1.39), encoded by WP_039755627.1.
- 2-Oxoglutarate + L-Tyrosine <-> L-Glutamate + p-hydroxyphenylpyruvate in the cytosol. L-Tyrosine:2-oxoglutarate aminotransferase (EC 2.6.1.1, 2.6.1.5, 2.6.1.57), encoded by WP_011378193.1 or WP_011243875.1 or WP_011377834.1.
- 4-Hydroxybenzoate + Farnesylfarnesylgeraniol -> PPi + H+ + 3-Octaprenyl-4-hydroxybenzoate in the cytosol. all-trans-octaprenyl-diphosphate:4-hydroxybenzoate 3-octaprenyltransferase (EC 2.5.1.-, 2.5.1.39), encoded by WP_039755627.1.
- H+ + 3-Octaprenyl-4-hydroxybenzoate -> CO2 + 2-Octaprenylphenol in the cytosol. 3-octaprenyl-4-hydroxybenzoate carboxy-lyase (EC 4.1.1.-), encoded by WP_011243832.1.
- Chorismate <-> Isochorismate in the cytosol. Chorismate hydroxymutase (EC 5.4.4.2, 5.4.99.6), encoded by WP_011244218.1.
- 2-Oxoglutarate + H+ + Isochorismate -> CO2 + 2-Succinyl-5-enolpyruvyl-6-hydroxy-3-cyclohexene-1-carboxylate in the cytosol. 2-succinyl-5-enolpyruvyl-6-hydroxy-3-cyclohexene-1-carboxylate synthase (EC 2.2.1.9), encoded by WP_011242435.1.
- 2-Succinyl-5-enolpyruvyl-6-hydroxy-3-cyclohexene-1-carboxylate -> Pyruvate + SHCHC in the cytosol. 2-succinyl-6-hydroxy-2,4-cyclohexadiene-1-carboxylate synthase (EC 4.2.99.20), no gene assigned.
- SHCHC -> H2O + Succinylbenzoate in the cytosol. (1R,6R)-6-hydroxy-2-succinylcyclohexa-2,4-diene-1-carboxylate hydrolyase (2-succinylbenzoate-forming) (EC 4.2.1.113), encoded by WP_011242838.1.
- ATP + CoA + Succinylbenzoate -> PPi + AMP + H+ + Succinylbenzoyl-CoA in the cytosol. O-Succinylbenzoate:CoA ligase (AMP-forming) (EC 6.2.1.26), encoded by WP_011242837.1.
- H+ + Succinylbenzoyl-CoA -> H2O + 1,4-Dihydroxy-2-naphthoyl-CoA in the cytosol. 4-(2-carboxyphenyl)-4-oxobutanoyl-CoA dehydratase (cyclizing) (EC 4.1.3.36), encoded by WP_011377638.1.
- NADPH + O2 + 2-Octaprenyl-6-methoxyphenol -> H2O + NADP + H+ + 2-Octaprenyl-6-methoxy-1,4-benzoquinone in the cytosol. rxn03396 (EC 1.14.13.-), encoded by WP_011244348.1.
- S-Adenosyl-L-methionine + 2-Octaprenyl-6-methoxy-1,4-benzoquinone -> S-Adenosyl-homocysteine + H+ + 2-Octaprenyl-3-methyl-6-methoxy-1,4-benzoquinone in the cytosol. rxn03397_c0 (EC 2.1.1.201), encoded by WP_011242762.1.
- NADPH + O2 + H+ + 2-Octaprenyl-3-methyl-6-methoxy-1,4-benzoquinone -> 2-Octaprenyl-3-methyl-5-hydroxy-6-methoxy-1,4-benzoquinone + H2O + NADP in the cytosol. 2-Octaprenyl-3-methyl-6-methoxy-1,4-benzoquinone ,NADPH2:oxygen oxidoreductase (EC 1.14.13.-), no gene assigned.

Genes: WP_039755627.1, WP_011242762.1, WP_011378193.1, WP_011243875.1, WP_011377834.1, WP_011243832.1, WP_011242435.1, WP_011377638.1, WP_011242837.1, WP_011244218.1, WP_011242838.1, WP_011244348.1